Pathway: Metabolic pathways - Prosopis cineraria (part 5 of 14)
KEGG pathway pcin01100
Organism: Prosopis cineraria (Eukaryotes > Plants > Eudicots > Pea family)
Projected from a reference pathway through KEGG orthologs, so not all of it need apply to this organism.

Sphingosine biosynthesis (module M00099, complete in this genome):
(5) N-Acylsphingosine <=> Sphingosine. N-Acylsphingosine + H2O <=> Fatty acid + Sphingosine (R01494, EC 3.5.1.23). Catalysed by neutral ceramidase: 129318180, 129318698.

N-glycan precursor trimming (module M00073, complete in this genome):
(1) (Glc)3 (GlcNAc)2 (Man)9 (Asn)1 <=> (Glc)2 (GlcNAc)2 (Man)9 (Asn)1. H2O + G00009 <=> beta-D-Glucose + G00171 (R05979, EC 3.2.1.106). Catalysed by mannosyl-oligosaccharide glucosidase: 129293059.
(2) (Glc)2 (GlcNAc)2 (Man)9 (Asn)1 <=> (Glc)1 (GlcNAc)2 (Man)9 (Asn)1. H2O + G00171 <=> D-Glucose + G00010 (R05980, EC 3.2.1.207). Catalysed by mannosyl-oligosaccharide alpha-1,3-glucosidase: 129295562, 129309535.
(3) (Glc)1 (GlcNAc)2 (Man)9 (Asn)1 <=> (GlcNAc)2 (Man)9 (Asn)1. H2O + G00010 <=> D-Glucose + G00011 (R05981, EC 3.2.1.207). Catalysed by mannosyl-oligosaccharide alpha-1,3-glucosidase: 129295562, 129309535.
(4) (GlcNAc)2 (Man)9 (Asn)1 <=> (GlcNAc)2 (Man)8 (Asn)1. H2O + G00011 <=> D-Mannose + G10694 (R06722, EC 3.2.1.209). Catalysed by endoplasmic reticulum Man9GlcNAc2 1,2-alpha-mannosidase: 129285465, 129299604.
(5) (GlcNAc)2 (Man)8 (Asn)1 <=> (GlcNAc)2 (Man)5 (Asn)1. G10694 + 3 H2O <=> G00012 + 3 D-Mannose (R12479, EC 3.2.1.113). Catalysed by mannosyl-oligosaccharide alpha-1,2-mannosidase: 129288130, 129319175.

Glycogen biosynthesis, glucose-1P => glycogen/starch (module M00854, complete in this genome):
(1) D-Glucose 1-phosphate <=> UDP-glucose. UTP + D-Glucose 1-phosphate <=> Diphosphate + UDP-glucose (R00289, EC 2.7.7.64, 2.7.7.9). Catalysed by UTP--glucose-1-phosphate uridylyltransferase: 129299231, 129299938, 129303772, 129315530, 129318281; UDP-sugar pyrophosphorylase: 129294265, 129304189; UTP---glucose-1-phosphate uridylyltransferase: 129294112.
(2) UDP-glucose <=> Amylose. UDP-glucose + Amylose <=> UDP + Amylose (R00292, EC 2.4.1.242). Catalysed by granule-bound starch synthase: 129287766, 129322941.
(3) From the substrate of step 1: D-Glucose 1-phosphate <=> ADP-glucose. ATP + D-Glucose 1-phosphate <=> Diphosphate + ADP-glucose (R00948, EC 2.7.7.27). Catalysed by glucose-1-phosphate adenylyltransferase: 129285911, 129287133, 129292220, 129292855, 129301770, 129303807, 129308609, 129318940.
(4) ADP-glucose <=> Amylose. ADP-glucose + Amylose <=> ADP + Amylose (R02421, EC 2.4.1.21, 2.4.1.242). Catalysed by starch synthase: 129285485, 129292794, 129301597, 129304127, 129305498, 129311048, 129323074; granule-bound starch synthase: 129287766, 129322941.
(5) Amylose <=> Starch (R02110, EC 2.4.1.18). Catalysed by 1,4-alpha-glucan branching enzyme: 129302144, 129303004, 129303075, 129305827.

Molybdenum cofactor biosynthesis, GTP => molybdenum cofactor (module M00880, complete in this genome):
(1) GTP <=> (8S)-3',8-Cyclo-7,8-dihydroguanosine 5'-triphosphate. GTP + S-Adenosyl-L-methionine + Reduced acceptor <=> (8S)-3',8-Cyclo-7,8-dihydroguanosine 5'-triphosphate + 5'-Deoxyadenosine + L-Methionine + Acceptor (R09394, EC 4.1.99.22). Catalysed by GTP 3',8-cyclase: 129296438, 129316300.
(2) (8S)-3',8-Cyclo-7,8-dihydroguanosine 5'-triphosphate <=> Precursor Z. (8S)-3',8-Cyclo-7,8-dihydroguanosine 5'-triphosphate + H2O <=> Precursor Z + Diphosphate (R11372, EC 4.6.1.17). Catalysed by cyclic pyranopterin monophosphate synthase: 129317713, 129317926.
(3) Precursor Z <=> Molybdopterin. Precursor Z + 2 Thiocarboxy-[sulfur-carrier protein] <=> Molybdopterin + 2 Sulfur-carrier protein (R09395, EC 2.8.1.12). Catalysed by molybdopterin synthase catalytic subunit: 129300396, 129318071.
(4) Molybdopterin <=> Adenylated molybdopterin. ATP + Molybdopterin <=> Diphosphate + Adenylated molybdopterin (R09726, EC 2.7.7.75). Catalysed by gephyrin: 129296357, 129302332.
(5) Adenylated molybdopterin <=> Molybdoenzyme molybdenum cofactor. Adenylated molybdopterin + Molybdate <=> Molybdoenzyme molybdenum cofactor + AMP + H2O (R09735, EC 2.10.1.1). Catalysed by gephyrin: 129296357, 129302332.

Adenine ribonucleotide biosynthesis, IMP => ADP,ATP (module M00049, complete in this genome):
(1) IMP <=> N6-(1,2-Dicarboxyethyl)-AMP. GTP + IMP + L-Aspartate <=> GDP + Orthophosphate + N6-(1,2-Dicarboxyethyl)-AMP (R01135, EC 6.3.4.4). Catalysed by adenylosuccinate synthase: 129306115, 129320111.
(2) N6-(1,2-Dicarboxyethyl)-AMP <=> AMP. N6-(1,2-Dicarboxyethyl)-AMP <=> Fumarate + AMP (R01083, EC 4.3.2.2). Catalysed by adenylosuccinate lyase: 129299578.
(3) AMP <=> ADP. ATP + AMP <=> 2 ADP (R00127, EC 2.7.4.3). Catalysed by adenylate kinase: 129301602, 129304952, 129306977, 129307767, 129308275, 129311261, 129314044, 129319295, 129320793; adenylate kinase: 129303309.
(4) ADP <=> ATP. ATP + NDP <=> ADP + Nucleoside triphosphate (R00331, EC 2.7.4.6). Catalysed by nucleoside-diphosphate kinase: 129289634, 129290445, 129291798, 129320465.

C1-unit interconversion, prokaryotes (module M00140, complete in this genome):
(1) Tetrahydrofolate <=> 5,10-Methylenetetrahydrofolate. Reaction R00945 (129285832, 129292515, 129294304, 129299159, 129303602, 129305954, 129307721, 129320785, 129322824), as in step 6 of module M00532.
(2) 5,10-Methylenetetrahydrofolate <=> 5,10-Methenyltetrahydrofolate. 5,10-Methylenetetrahydrofolate + NADP+ <=> 5,10-Methenyltetrahydrofolate + NADPH (R01220, EC 1.5.1.5). Catalysed by methylenetetrahydrofolate dehydrogenase (NADP+) / methenyltetrahydrofolate cyclohydrolase: 129287837, 129288252, 129305987.
(3) 5,10-Methenyltetrahydrofolate <=> 10-Formyltetrahydrofolate. 5,10-Methenyltetrahydrofolate + H2O <=> 10-Formyltetrahydrofolate + H+ (R01655, EC 3.5.4.9). Catalysed by methylenetetrahydrofolate dehydrogenase (NADP+) / methenyltetrahydrofolate cyclohydrolase: 129287837, 129288252, 129305987.
(4) 10-Formyltetrahydrofolate <=> Tetrahydrofolate. Tetrahydrofolate + Formate + ATP <=> ADP + Orthophosphate + 10-Formyltetrahydrofolate (R00943, EC 6.3.4.3). Catalysed by formate--tetrahydrofolate ligase: 129320497.

Abscisic acid biosynthesis, plants, 9'-cis-neoxanthin/9-cis-violaxanthin => abscisic acid (module M00372, complete in this genome):
(1) 9'-cis-Neoxanthin <=> Xanthoxin. 9'-cis-Neoxanthin + Oxygen <=> Xanthoxin + C25-Allenic-apo-aldehyde (R06952, EC 1.13.11.51). Catalysed by 9-cis-epoxycarotenoid dioxygenase: 129287125, 129299220, 129301292, 129305254, 129310719, 129310888, 129313002, 129314943.
(2) New starting compound: 9-cis-Violaxanthin <=> Xanthoxin. 9-cis-Violaxanthin + Oxygen <=> Xanthoxin + C25-Epoxy-apo-aldehyde (R06953, EC 1.13.11.51). Catalysed by 9-cis-epoxycarotenoid dioxygenase: 129287125, 129299220, 129301292, 129305254, 129310719, 129310888, 129313002, 129314943.
(3) Xanthoxin <=> Abscisic aldehyde. Xanthoxin + NAD+ <=> Abscisic aldehyde + NADH + H+ (R06954, EC 1.1.1.288). Catalysed by xanthoxin dehydrogenase: 129295431, 129296353.
(4) Abscisic aldehyde <=> Abscisate. Abscisic aldehyde + H2O + Oxygen <=> Abscisate + Hydrogen peroxide (R06957, EC 1.2.3.14). Catalysed by abscisic-aldehyde oxidase: 129302274, 129317136.

C4-dicarboxylic acid cycle, NADP - malic enzyme type (module M00172, complete in this genome):
(1) Phosphoenolpyruvate <=> Oxaloacetate. Reaction R00345 (129297958, 129311240, 129313078, 129315499, 129315500), as in step 1 of module M00171.
(2) Oxaloacetate <=> (S)-Malate. (S)-Malate + NADP+ <=> Oxaloacetate + NADPH + H+ (R00343, EC 1.1.1.82). Catalysed by malate dehydrogenase (NADP+): 129292881, 129312899.
(3) (S)-Malate <=> Pyruvate + CO2. (S)-Malate + NADP+ <=> Pyruvate + CO2 + NADPH + H+ (R00216, EC 1.1.1.40). Catalysed by malate dehydrogenase (oxaloacetate-decarboxylating)(NADP+): 129287954, 129290720, 129291631, 129300102, 129303551.
(4) Pyruvate <=> Phosphoenolpyruvate. Reaction R00206 (129308777), as in step 8 of module M00171.

Glycine cleavage system (module M00621, complete in this genome):
(1) Glycine + Lipoylprotein <=> [Protein]-S8-aminomethyldihydrolipoyllysine + CO2 (R03425, EC 1.4.4.2). Catalysed by glycine cleavage system P protein (glycine dehydrogenase): 129302207.
(2) [Protein]-S8-aminomethyldihydrolipoyllysine + Tetrahydrofolate <=> Dihydrolipoylprotein + 5,10-Methylenetetrahydrofolate + Ammonia (R04125, EC 2.1.2.10). Catalysed by glycine cleavage system T protein (aminomethyltransferase): 129293353.
(3) Dihydrolipoylprotein <=> Lipoylprotein. Dihydrolipoylprotein + NAD+ <=> Lipoylprotein + NADH + H+ (R03815, EC 1.8.1.4). Catalysed by dihydrolipoyl dehydrogenase: 129293605, 129307861, 129310030, 129321714.
(4) From the substrate of step 2: Glycine + Tetrahydrofolate <=> Ammonia + 5,10-Methylenetetrahydrofolate. Reaction R01221 (129302207, 129293605, 129307861, 129310030, 129321714, 129293353, 129286671, 129311602), as in step 10 of module M00532.

Leucine biosynthesis, 2-oxoisovalerate => 2-oxoisocaproate (module M00432, complete in this genome):
(1) 3-Methyl-2-oxobutanoic acid + Acetyl-CoA <=> alpha-Isopropylmalate. alpha-Isopropylmalate + CoA <=> Acetyl-CoA + 3-Methyl-2-oxobutanoic acid + H2O (R01213, EC 2.3.3.13). Catalysed by 2-isopropylmalate synthase: 129308187, 129320378.
(2) alpha-Isopropylmalate => (2R,3S)-3-Isopropylmalate. alpha-Isopropylmalate <=> 2-Isopropylmaleate + H2O (R03968, EC 4.2.1.33). Catalysed by 3-isopropylmalate/(R)-2-methylmalate dehydratase large subunit: 129308700, 129309652; 3-isopropylmalate/(R)-2-methylmalate dehydratase small subunit: 129321735. Then: (2R,3S)-3-Isopropylmalate <=> 2-Isopropylmaleate + H2O (R04001, EC 4.2.1.33). Catalysed by 3-isopropylmalate/(R)-2-methylmalate dehydratase large subunit: 129308700, 129309652; 3-isopropylmalate/(R)-2-methylmalate dehydratase small subunit: 129321735.
(3) (2R,3S)-3-Isopropylmalate <=> 4-Methyl-2-oxopentanoate. (2R,3S)-3-Isopropylmalate + NAD+ <=> (2S)-2-Isopropyl-3-oxosuccinate + NADH + H+ (R04426, EC 1.1.1.85). Catalysed by 3-isopropylmalate dehydrogenase: 129290129. Then: 4-Methyl-2-oxopentanoate + CO2 <=> (2S)-2-Isopropyl-3-oxosuccinate (R01652). Non-enzymatic.

Fatty acid biosynthesis, initiation (module M00082, complete in this genome):
(1) Acetyl-CoA <=> Malonyl-CoA. ATP + Acetyl-CoA + HCO3- <=> ADP + Orthophosphate + Malonyl-CoA (R00742, EC 6.4.1.2). Catalysed by acetyl-CoA carboxylase, biotin carboxylase subunit: 129284977; acetyl-CoA carboxylase carboxyl transferase subunit alpha: 129288520, 129290808; acetyl-CoA carboxylase carboxyl transferase subunit beta: 129289277, accD (55764250); acetyl-CoA carboxylase biotin carboxyl carrier protein: 129285928, 129306215; acetyl-CoA carboxylase / biotin carboxylase 1: 129294496, 129302203.
(2) Malonyl-CoA <=> Malonyl-[acyl-carrier protein]. Malonyl-CoA + Acyl-carrier protein <=> CoA + Malonyl-[acyl-carrier protein] (R01626, EC 2.3.1.39). Catalysed by [acyl-carrier-protein] S-malonyltransferase: 129317967.
(3) From the substrate of step 1: Acetyl-CoA <=> Acetyl-[acyl-carrier protein]. Reaction R01624. No gene is listed for this step.
(4) Acetyl-[acyl-carrier protein] + Malonyl-[acyl-carrier protein] <=> Acetoacetyl-[acp]. Reaction R04355 (129286734, 129297838, 129304676, 129308547, 129309042), as in step 1 of module M00083.
* Alternative to steps 3-4: Acetyl-CoA + Malonyl-[acyl-carrier protein] <=> Acetoacetyl-[acp]. Acetyl-CoA + Malonyl-[acyl-carrier protein] <=> Acetoacetyl-[acp] + CoA + CO2 (R10707, EC 2.3.1.180). Catalysed by 3-oxoacyl-[acyl-carrier-protein] synthase III: 129311335, 129311518.

Triacylglycerol biosynthesis (module M00089, complete in this genome):
(1) sn-Glycerol 3-phosphate <=> 1-Acyl-sn-glycerol 3-phosphate. sn-Glycerol 3-phosphate + Acyl-CoA <=> 1-Acyl-sn-glycerol 3-phosphate + CoA (R00851, EC 2.3.1.15). Catalysed by glycerol-3-phosphate O-acyltransferase: 129311393, 129322248; glycerol-3-phosphate O-acyltransferase 3/4: 129285781, 129300963, 129301215, 129301592; glycerol-3-phosphate acyltransferase: 129289553, 129289765, 129291514, 129291605, 129295826, 129297147, 129297584, 129297585, 129299655, 129303406, 129304085, 129307387, 129307680, 129318765.
(2) 1-Acyl-sn-glycerol 3-phosphate <=> Phosphatidate. Phosphatidate + CoA <=> 1-Acyl-sn-glycerol 3-phosphate + Acyl-CoA (R02241, EC 2.3.1.51). Catalysed by 1-acyl-sn-glycerol-3-phosphate acyltransferase: 129296677, 129308853; lysocardiolipin and lysophospholipid acyltransferase: 129285065, 129303128, 129319202; lysophospholipid acyltransferase: 129322326; lysophosphatidic acid acyltransferase / lysophosphatidylinositol acyltransferase: 129306116, 129314884; TAG lipase / steryl ester hydrolase / phospholipase A2 / LPA acyltransferase: 129288683, 129295584.
(3) Phosphatidate <=> 1,2-Diacyl-sn-glycerol. Phosphatidate + H2O <=> 1,2-Diacyl-sn-glycerol + Orthophosphate (R02239, EC 3.1.3.4). Catalysed by phosphatidate phosphatase LPIN: 129299329, 129306330.
(4) 1,2-Diacyl-sn-glycerol <=> Triacylglycerol. Triacylglycerol + CoA <=> 1,2-Diacyl-sn-glycerol + Acyl-CoA (R02251, EC 2.3.1.20). Catalysed by diacylglycerol O-acyltransferase 1: 129297536, 129309418, 129320147; diacylglycerol O-acyltransferase 2, plant: 129321827; diacylglycerol O-acyltransferase 3, plant: 129308149; diacylglycerol/phytol O-acyltransferase: 129305275, 129306106, 129319778.

Lipoic acid biosynthesis, plants and bacteria, octanoyl-ACP => dihydrolipoyl-E2/H (module M00881, complete in this genome):
(1) Octanoyl-[acp] <=> [Lipoyl-carrier protein E2]-N6-octanoyl-L-lysine. Octanoyl-[acp] + Lipoyl-carrier protein E2 <=> [Lipoyl-carrier protein E2]-N6-octanoyl-L-lysine + Acyl-carrier protein (R12427, EC 2.3.1.181). Catalysed by lipoyl(octanoyl) transferase: 129317072.
(2) [Lipoyl-carrier protein E2]-N6-octanoyl-L-lysine <=> Enzyme N6-(dihydrolipoyl)lysine. [Lipoyl-carrier protein E2]-N6-octanoyl-L-lysine + [Fe-S] cluster scaffold protein carrying a [4Fe-4S]2+ cluster + 2 S-Adenosyl-L-methionine + 2 Reduced [2Fe-2S] ferredoxin + 8 H+ <=> Enzyme N6-(dihydrolipoyl)lysine + [Fe-S] cluster scaffold protein + 2 Hydrogen sulfide + 4 Fe2+ + 2 L-Methionine + 2 5'-Deoxyadenosine + 2 Oxidized [2Fe-2S] ferredoxin (R12423, EC 2.8.1.8). Catalysed by lipoyl synthase: 129299433, 129312924, 129319530.
(3) From the substrate of step 1: Octanoyl-[acp] <=> [Glycine cleavage system H]-N6-octanoyl-L-lysine. Octanoyl-[acp] + Glycine cleavage system H <=> [Glycine cleavage system H]-N6-octanoyl-L-lysine + Acyl-carrier protein (R12428, EC 2.3.1.181). Catalysed by lipoyl(octanoyl) transferase: 129317072; lipoyl(octanoyl) transferase 2: 129285695.
(4) [Glycine cleavage system H]-N6-octanoyl-L-lysine <=> Dihydrolipoylprotein. [Glycine cleavage system H]-N6-octanoyl-L-lysine + [Fe-S] cluster scaffold protein carrying a [4Fe-4S]2+ cluster + 2 S-Adenosyl-L-methionine + 2 Reduced [2Fe-2S] ferredoxin + 8 H+ <=> Dihydrolipoylprotein + [Fe-S] cluster scaffold protein + 2 Hydrogen sulfide + 4 Fe2+ + 2 L-Methionine + 2 5'-Deoxyadenosine + 2 Oxidized [2Fe-2S] ferredoxin (R12424, EC 2.8.1.8). Catalysed by lipoyl synthase: 129299433, 129312924, 129319530.

UDP-GlcNAc biosynthesis, eukaryotes, Fru-6P => UDP-GlcNAc (module M00892, complete in this genome):
(1) D-Fructose 6-phosphate <=> D-Glucosamine 6-phosphate. L-Glutamine + D-Fructose 6-phosphate <=> L-Glutamate + D-Glucosamine 6-phosphate (R00768, EC 2.6.1.16). Catalysed by glutamine---fructose-6-phosphate transaminase (isomerizing): 129288555.
(2) D-Glucosamine 6-phosphate <=> N-Acetyl-D-glucosamine 6-phosphate. Acetyl-CoA + D-Glucosamine 6-phosphate <=> CoA + N-Acetyl-D-glucosamine 6-phosphate (R02058, EC 2.3.1.4). Catalysed by glucosamine-phosphate N-acetyltransferase: 129299233, 129306249.
(3) N-Acetyl-D-glucosamine 6-phosphate <=> N-Acetyl-alpha-D-glucosamine 1-phosphate (R08193, EC 5.4.2.3). Catalysed by phosphoacetylglucosamine mutase: 129322211.
(4) N-Acetyl-alpha-D-glucosamine 1-phosphate <=> UDP-N-acetyl-alpha-D-glucosamine. UTP + N-Acetyl-alpha-D-glucosamine 1-phosphate <=> Diphosphate + UDP-N-acetyl-alpha-D-glucosamine (R00416, EC 2.7.7.23). Catalysed by UDP-N-acetylglucosamine/UDP-N-acetylgalactosamine diphosphorylase: 129285269.

Phenylalanine biosynthesis, chorismate => arogenate => phenylalanine (module M00910, complete in this genome):
(1) Chorismate <=> Prephenate (R01715, EC 5.4.99.5). Catalysed by chorismate mutase: 129296981, 129303196, 129309398, 129312018, 129318892.
(2) Prephenate <=> L-Arogenate. Oxaloacetate + L-Arogenate <=> L-Aspartate + Prephenate (R01731, EC 2.6.1.78). Catalysed by bifunctional aspartate aminotransferase and glutamate/aspartate-prephenate aminotransferase: 129320331. Alternatively: L-Arogenate + 2-Oxoglutarate <=> Prephenate + L-Glutamate (R07276, EC 2.6.1.79). Catalysed by bifunctional aspartate aminotransferase and glutamate/aspartate-prephenate aminotransferase: 129320331.
(3) L-Arogenate <=> L-Phenylalanine. L-Arogenate <=> L-Phenylalanine + H2O + CO2 (R00691, EC 4.2.1.51, 4.2.1.91). Catalysed by arogenate/prephenate dehydratase: 129285004, 129286492, 129293136, 129298408, 129313460, 129314272, 129314539, 129314960.

Proline metabolism (module M00972, complete in this genome):
(1) L-Ornithine <=> L-Glutamate 5-semialdehyde. L-Ornithine + 2-Oxoglutarate <=> L-Glutamate 5-semialdehyde + L-Glutamate (R00667, EC 2.6.1.13). Catalysed by ornithine--oxo-acid transaminase: 129306261.
(2) L-Glutamate 5-semialdehyde <=> (S)-1-Pyrroline-5-carboxylate. L-Glutamate 5-semialdehyde <=> (S)-1-Pyrroline-5-carboxylate + H2O (R03314). Non-enzymatic.
(3) (S)-1-Pyrroline-5-carboxylate <=> L-Proline. L-Proline + NAD+ <=> (S)-1-Pyrroline-5-carboxylate + NADH + H+ (R01248, EC 1.5.1.2). Catalysed by pyrroline-5-carboxylate reductase: 129321814. Alternatively: L-Proline + NADP+ <=> (S)-1-Pyrroline-5-carboxylate + NADPH + H+ (R01251, EC 1.5.1.2). Catalysed by pyrroline-5-carboxylate reductase: 129321814.
(4) L-Proline <=> (S)-1-Pyrroline-5-carboxylate. L-Proline + Quinone <=> (S)-1-Pyrroline-5-carboxylate + Hydroquinone (R01253, EC 1.5.5.2). Catalysed by proline dehydrogenase: 129295134, 129305318.

Thiamine salvage pathway, HMP/HET => TMP (module M00899, complete in this genome):
(1) 5-(2-Hydroxyethyl)-4-methylthiazole <=> 4-Methyl-5-(2-phosphooxyethyl)thiazole. ATP + 5-(2-Hydroxyethyl)-4-methylthiazole <=> ADP + 4-Methyl-5-(2-phosphooxyethyl)thiazole (R04448, EC 2.7.1.50). Catalysed by hydroxyethylthiazole kinase: 129307762.
(2) New starting compound: 4-Amino-5-hydroxymethyl-2-methylpyrimidine <=> 4-Amino-2-methyl-5-(phosphooxymethyl)pyrimidine. ATP + 4-Amino-5-hydroxymethyl-2-methylpyrimidine <=> ADP + 4-Amino-2-methyl-5-(phosphooxymethyl)pyrimidine (R03471, EC 2.7.1.49). Catalysed by hydroxymethylpyrimidine kinase / phosphomethylpyrimidine kinase / thiamine-phosphate diphosphorylase: 129307176.
(3) 4-Amino-2-methyl-5-(phosphooxymethyl)pyrimidine <=> 4-Amino-5-hydroxymethyl-2-methylpyrimidine diphosphate. Reaction R04509 (129307176), as in step 4 of module M00897.
(4) 4-Amino-5-hydroxymethyl-2-methylpyrimidine diphosphate + 4-Methyl-5-(2-phosphooxyethyl)thiazole <=> Thiamin monophosphate. 4-Amino-5-hydroxymethyl-2-methylpyrimidine diphosphate + 4-Methyl-5-(2-phosphooxyethyl)thiazole <=> Diphosphate + Thiamin monophosphate (R03223, EC 2.5.1.3). Catalysed by hydroxymethylpyrimidine kinase / phosphomethylpyrimidine kinase / thiamine-phosphate diphosphorylase: 129307176.

Lutein biosynthesis, plants, lycopene => lutein (module M01040, complete in this genome):
(1) Lycopene <=> delta-Carotene (R06963, EC 5.5.1.18). Catalysed by lycopene epsilon-cyclase: 129309864.
(2) delta-Carotene <=> alpha-Carotene (R06962, EC 5.5.1.19). Catalysed by lycopene beta-cyclase: 129299599, 129304515.
(3) alpha-Carotene <=> Zeinoxanthin. alpha-Carotene + 2 Reduced ferredoxin + H+ + Oxygen <=> Zeinoxanthin + 2 Oxidized ferredoxin + H2O (R07530, EC 1.14.15.24, 1.14.-.-). Catalysed by beta-carotene 3-hydroxylase: 129319019; beta-ring hydroxylase: 129307053.
(4) Zeinoxanthin <=> Lutein. Zeinoxanthin + [Reduced NADPH---hemoprotein reductase] + Oxygen <=> Lutein + [Oxidized NADPH---hemoprotein reductase] + H2O (R07531, EC 1.14.14.158). Catalysed by carotenoid epsilon hydroxylase: 129304715.

Xanthophyll cycle (module M01046, complete in this genome):
(1) Violaxanthin <=> Antheraxanthin. Violaxanthin + Ascorbate <=> Antheraxanthin + Dehydroascorbate + H2O (R07178, EC 1.23.5.1). Catalysed by violaxanthin de-epoxidase: 129316624.
(2) Antheraxanthin <=> Zeaxanthin. Antheraxanthin + Ascorbate <=> Zeaxanthin + Dehydroascorbate + H2O (R07179, EC 1.23.5.1). Catalysed by violaxanthin de-epoxidase: 129316624.
(3) Zeaxanthin <=> Antheraxanthin. Zeaxanthin + 2 Reduced ferredoxin + 2 H+ + Oxygen <=> Antheraxanthin + 2 Oxidized ferredoxin + H2O (R06946, EC 1.14.15.21). Catalysed by zeaxanthin epoxidase: 129321778.
(4) Antheraxanthin <=> Violaxanthin. Antheraxanthin + 2 Reduced ferredoxin + 2 H+ + Oxygen <=> Violaxanthin + 2 Oxidized ferredoxin + H2O (R06947, EC 1.14.15.21). Catalysed by zeaxanthin epoxidase: 129321778.

Zeaxanthin biosynthesis, lycopene => beta-carotene => zeaxanthin (module M01045, complete in this genome):
(1) Lycopene <=> gamma-Carotene (R05341, EC 5.5.1.19). Catalysed by lycopene beta-cyclase: 129299599, 129304515.
(2) gamma-Carotene <=> beta-Carotene (R03824, EC 5.5.1.19). Catalysed by lycopene beta-cyclase: 129299599, 129304515.
(3) beta-Carotene => beta-Cryptoxanthin. beta-Carotene + 2 Reduced ferredoxin + H+ + Oxygen <=> beta-Cryptoxanthin + 2 Oxidized ferredoxin + H2O (R07558, EC 1.14.15.24, 1.14.-.-). Catalysed by beta-carotene 3-hydroxylase: 129319019; beta-ring hydroxylase: 129307053.
(4) beta-Cryptoxanthin => Zeaxanthin. beta-Cryptoxanthin + 2 Reduced ferredoxin + H+ + Oxygen <=> Zeaxanthin + 2 Oxidized ferredoxin + H2O (R07559, EC 1.14.15.24, 1.14.-.-). Catalysed by beta-carotene 3-hydroxylase: 129319019; beta-ring hydroxylase: 129307053.

Serine biosynthesis, glycerate-3P => serine (module M00020, complete in this genome):
(1) 3-Phospho-D-glycerate <=> 3-Phosphonooxypyruvate. 3-Phospho-D-glycerate + NAD+ <=> 3-Phosphonooxypyruvate + NADH + H+ (R01513, EC 1.1.1.95). Catalysed by D-3-phosphoglycerate dehydrogenase / 2-oxoglutarate reductase: 129285460, 129288814, 129290560, 129292097, 129296344.
(2) 3-Phosphonooxypyruvate <=> O-Phospho-L-serine. O-Phospho-L-serine + 2-Oxoglutarate <=> 3-Phosphonooxypyruvate + L-Glutamate (R04173, EC 2.6.1.52). Catalysed by phosphoserine aminotransferase: 129310529, 129322738.
(3) O-Phospho-L-serine <=> L-Serine. O-Phospho-L-serine + H2O <=> L-Serine + Orthophosphate (R00582, EC 3.1.3.3). Catalysed by phosphoserine phosphatase: 129310146, 129320433.

GABA (gamma-Aminobutyrate) shunt (module M00027, complete in this genome):
(1) L-Glutamate <=> 4-Aminobutanoate. L-Glutamate <=> 4-Aminobutanoate + CO2 (R00261, EC 4.1.1.15). Catalysed by glutamate decarboxylase: 129289646, 129295212, 129303382, 129317074, 129322948.
(2) 4-Aminobutanoate <=> Succinate semialdehyde. 4-Aminobutanoate + Pyruvate <=> Succinate semialdehyde + L-Alanine (R10178, EC 2.6.1.96). Catalysed by 4-aminobutyrate---pyruvate transaminase: 129303471.
(3) Succinate semialdehyde <=> Succinate. Succinate semialdehyde + NAD+ + H2O <=> Succinate + NADH + H+ (R00713, EC 1.2.1.24). Catalysed by succinate-semialdehyde dehydrogenase, mitochondrial: 129315730.

Ethylene biosynthesis, methionine => ethylene (module M00368, complete in this genome):
(1) L-Methionine <=> S-Adenosyl-L-methionine. Reaction R00177 (129304797, 129306420, 129309599, 129320616, 129322652), as in step 1 of module M00034.
(2) S-Adenosyl-L-methionine <=> 1-Aminocyclopropane-1-carboxylate. S-Adenosyl-L-methionine <=> 1-Aminocyclopropane-1-carboxylate + 5'-Methylthioadenosine (R00179, EC 4.4.1.14). Catalysed by 1-aminocyclopropane-1-carboxylate synthase: 129293731, 129296036, 129296217, 129311926, 129317780, 129321341; 1-aminocyclopropane-1-carboxylate synthase 1/2/6: 129288779, 129290897, 129291330, 129291359, 129291424, 129301029, 129322672.
(3) 1-Aminocyclopropane-1-carboxylate <=> Ethylene. 1-Aminocyclopropane-1-carboxylate + Ascorbate + Oxygen <=> Ethylene + Cyanide ion + Dehydroascorbate + CO2 + 2 H2O (R07214, EC 1.14.17.4). Catalysed by aminocyclopropanecarboxylate oxidase: 129284992, 129302452, 129303457, 129308417, 129318452, 129318506, 129318652, 129318678, 129318746.

C10-C20 isoprenoid biosynthesis, bacteria (module M00364, complete in this genome):
(1) Dimethylallyl diphosphate + Isopentenyl diphosphate <=> Geranyl diphosphate. Dimethylallyl diphosphate + Isopentenyl diphosphate <=> Diphosphate + Geranyl diphosphate (R01658, EC 2.5.1.1). Catalysed by farnesyl diphosphate synthase: 129287299; geranylgeranyl diphosphate synthase, type II: 129286025, 129296075, 129296195, 129303566, 129304036, 129311796; geranyl diphosphate synthase: 129311234, 129322375.
(2) Geranyl diphosphate + Isopentenyl diphosphate <=> trans,trans-Farnesyl diphosphate. Geranyl diphosphate + Isopentenyl diphosphate <=> Diphosphate + trans,trans-Farnesyl diphosphate (R02003, EC 2.5.1.10). Catalysed by farnesyl diphosphate synthase: 129287299; geranylgeranyl diphosphate synthase, type II: 129286025, 129296075, 129296195, 129303566, 129304036, 129311796.
(3) trans,trans-Farnesyl diphosphate + Isopentenyl diphosphate <=> Geranylgeranyl diphosphate. trans,trans-Farnesyl diphosphate + Isopentenyl diphosphate <=> Diphosphate + Geranylgeranyl diphosphate (R02061, EC 2.5.1.29). Catalysed by geranylgeranyl diphosphate synthase, type II: 129286025, 129296075, 129296195, 129303566, 129304036, 129311796.

Inositol phosphate metabolism, Ins(1,3,4)P3 => phytate (module M00132, complete in this genome):
(1) 1D-myo-Inositol 1,3,4-trisphosphate <=> 1D-myo-Inositol 1,3,4,6-tetrakisphosphate. ATP + 1D-myo-Inositol 1,3,4-trisphosphate <=> ADP + 1D-myo-Inositol 1,3,4,6-tetrakisphosphate (R03429, EC 2.7.1.159). Catalysed by inositol-1,3,4-trisphosphate 5/6-kinase / inositol-tetrakisphosphate 1-kinase: 129293646, 129302257, 129310617, 129320166, 129321622; inositol-1,3,4-trisphosphate 5/6-kinase: 129293243, 129300942.
(2) 1D-myo-Inositol 1,3,4,6-tetrakisphosphate <=> 1D-myo-Inositol 1,3,4,5,6-pentakisphosphate. ATP + 1D-myo-Inositol 1,3,4,6-tetrakisphosphate <=> ADP + 1D-myo-Inositol 1,3,4,5,6-pentakisphosphate (R03478, EC 2.7.1.140). Catalysed by inositol-polyphosphate multikinase: 129298054.
(3) 1D-myo-Inositol 1,3,4,5,6-pentakisphosphate <=> Phytic acid. Phytic acid + ADP <=> 1D-myo-Inositol 1,3,4,5,6-pentakisphosphate + ATP (R05202, EC 2.7.1.158). Catalysed by inositol-pentakisphosphate 2-kinase: 129303193.

Flavonoid biosynthesis, naringenin => pelargonidin (module M00138, complete in this genome):
(1) Naringenin <=> Dihydrokaempferol. Naringenin + 2-Oxoglutarate + Oxygen <=> Dihydrokaempferol + Succinate + CO2 (R02444, EC 1.14.11.9). Catalysed by naringenin 3-dioxygenase: 129310468, 129322959.
(2) Dihydrokaempferol <=> cis-3,4-Leucopelargonidin. cis-3,4-Leucopelargonidin + NADP+ <=> Dihydrokaempferol + NADPH + H+ (R03123, EC 1.1.1.219). Catalysed by bifunctional dihydroflavonol 4-reductase/flavanone 4-reductase: 129303088, 129303142, 129306003, 129306209.
(3) cis-3,4-Leucopelargonidin <=> Pelargonidin. cis-3,4-Leucopelargonidin + 2-Oxoglutarate + Oxygen <=> Pelargonidin + Succinate + CO2 + 2 H2O (R04276, EC 1.14.20.4). Catalysed by anthocyanidin synthase: 129310951, 129321358.

Proline biosynthesis, glutamate => proline (module M00015, complete in this genome):
(1) L-Glutamate <=> L-Glutamyl 5-phosphate. ATP + L-Glutamate <=> ADP + L-Glutamyl 5-phosphate (R00239, EC 2.7.2.11). Catalysed by delta-1-pyrroline-5-carboxylate synthetase: 129287802, 129302913.
(2) L-Glutamyl 5-phosphate <=> L-Glutamate 5-semialdehyde. L-Glutamate 5-semialdehyde + Orthophosphate + NADP+ <=> L-Glutamyl 5-phosphate + NADPH + H+ (R03313, EC 1.2.1.41). Catalysed by delta-1-pyrroline-5-carboxylate synthetase: 129287802, 129302913.
(3) L-Glutamate 5-semialdehyde <=> (S)-1-Pyrroline-5-carboxylate. L-Glutamate 5-semialdehyde <=> (S)-1-Pyrroline-5-carboxylate + H2O (R03314). Non-enzymatic.
(4) (S)-1-Pyrroline-5-carboxylate <=> L-Proline. Reaction R01251 (129321814), as in step 3 of module M00972.

Acylglycerol degradation (module M00098, complete in this genome):
(1) Triacylglycerol <=> 1,2-Diacyl-sn-glycerol. Triacylglycerol + H2O <=> 1,2-Diacyl-sn-glycerol + Fatty acid (R02250, EC 3.1.1.3). Catalysed by TAG lipase / steryl ester hydrolase / phospholipase A2 / LPA acyltransferase: 129288683, 129295584.
(2) 1,2-Diacyl-sn-glycerol <=> 1-Acylglycerol. 1,2-Diacyl-sn-glycerol + H2O <=> 1-Acylglycerol + Fatty acid (R02687, EC 3.1.1.3). Catalysed by TAG lipase / steryl ester hydrolase / phospholipase A2 / LPA acyltransferase: 129288683, 129295584.
(3) 1-Acylglycerol <=> Glycerol. 1-Acylglycerol + H2O <=> Glycerol + Fatty acid (R01351, EC 3.1.1.23). Catalysed by acylglycerol lipase: 129284533, 129294453, 129298022, 129304917, 129310113.

Betaine biosynthesis, choline => betaine (module M00555, complete in this genome):
(1) Choline <=> Betaine aldehyde. Choline + Oxygen + 2 Reduced ferredoxin + 2 H+ <=> Betaine aldehyde + 2 H2O + 2 Oxidized ferredoxin (R07409, EC 1.14.15.7). Catalysed by choline monooxygenase: 129309232.
(2) Betaine aldehyde <=> Betaine. Betaine aldehyde + NAD+ + H2O <=> Betaine + NADH + 2 H+ (R02565, EC 1.2.1.8). Catalysed by betaine-aldehyde dehydrogenase: 129308277, 129319513; aldehyde dehydrogenase family 7 member A1: 129309109. Alternatively: Betaine aldehyde + NADP+ + H2O <=> Betaine + NADPH + 2 H+ (R02566, EC 1.2.1.8). Catalysed by betaine-aldehyde dehydrogenase: 129308277, 129319513; aldehyde dehydrogenase family 7 member A1: 129309109.

Assimilatory nitrate reduction, nitrate => ammonia (module M00531, complete in this genome):
(1) Nitrate <=> Nitrite. Nitrite + NAD+ + H2O <=> Nitrate + NADH + H+ (R00794, EC 1.7.1.1, 1.7.1.2). Catalysed by nitrate reductase (NAD(P)H): 129302892, 129302893. Alternatively: Nitrite + NADP+ + H2O <=> Nitrate + NADPH + H+ (R00796, EC 1.7.1.2, 1.7.1.3). Catalysed by nitrate reductase (NAD(P)H): 129302892, 129302893.
(2) Nitrite <=> Ammonia. Ammonia + 2 H2O + 6 Oxidized ferredoxin <=> Nitrite + 6 Reduced ferredoxin + 6 H+ (R00790, EC 1.7.7.1). Catalysed by ferredoxin-nitrite reductase: 129293672, 129299699.

Pectin degradation (module M00081, complete in this genome):
(1) Pectin <=> Pectate. Pectin + n H2O <=> n Methanol + Pectate (R02362, EC 3.1.1.11). Catalysed by pectinesterase: 129284906, 129286802, 129287819, 129288694, 129288871, 129290165, 129292762, 129293109, 129296116, 129296117, 129297079, 129297330, 129298101, 129298104, 129298178, 129298181, 129299575, 129299577, 129299969, 129300714, 129302092, 129303548, 129304396, 129304467, 129304660, 129304725, 129304789, 129305031, 129305764, 129305905, 129305906, 129306410, 129306886, 129307693, 129307804, 129308369, 129308370, 129309982, 129310780, 129312331, 129312438, 129314636, 129314641, 129315219, 129316121, 129317599, 129318374, 129318375, 129318674, 129319168, 129320214, 129321301, 129322405.
